Metabolic pathways - Bacillus subtilis subsp. subtilis AG1839 (part 8 of 8)
KEGG pathway bsut01100
Organism: Bacillus subtilis subsp. subtilis AG1839 (Prokaryotes > Bacteria > Bacilli > Bacillus)
Genes are placed on KEGG's reference pathway by orthology. The organism may not use every step.

Further reactions
* R-S-Cysteinylglycine <=> S-Substituted L-cysteine. R-S-Cysteinylglycine + H2O <=> S-Substituted L-cysteine + Glycine (R04951, EC 3.4.11.1). Catalysed by leucyl aminopeptidase: pepA.
* Glutathione disulfide <=> Glutathione. Hydrogen peroxide + 2 Glutathione <=> Glutathione disulfide + 2 H2O (R00274, EC 1.11.1.9). Catalysed by glutathione peroxidase: bsaA (BSUB_02355).
* Nitroalkane <=> Nitrite. Ethylnitronate + Oxygen + Reduced FMN <=> Acetaldehyde + Nitrite + FMN + H2O (R00025, EC 1.13.12.16). Catalysed by nitronate monooxygenase: yrpB (BSUB_02860).
* (R)-Malate <=> Pyruvate. (R)-Malate + NAD+ <=> Pyruvate + CO2 + NADH + H+ (R00215, EC 1.1.1.83). Catalysed by tartrate dehydrogenase/decarboxylase / D-malate dehydrogenase: ycsA (BSUB_00452).
* 4-Hydroxy-2-oxoglutarate <=> Glyoxylate. 4-Hydroxy-2-oxoglutarate <=> Pyruvate + Glyoxylate (R00470, EC 4.1.3.42). Catalysed by 2-dehydro-3-deoxyphosphogluconate aldolase / (4S)-4-hydroxy-2-oxoglutarate aldolase: kdgA.
* L-Asparagine <=> L-Aspartate. L-Asparagine + H2O <=> L-Aspartate + Ammonia (R00485, EC 3.5.1.1). Catalysed by L-asparaginase: ansZ (BSUB_00318), ansA (BSUB_02530).
* L-Asparagine <=> L-Aspartate. ATP + L-Aspartate + L-Glutamine + H2O <=> AMP + Diphosphate + L-Asparagine + L-Glutamate (R00578, EC 6.3.5.4). Catalysed by asparagine synthase (glutamine-hydrolysing): asnO (BSUB_01176), asnB (BSUB_03244), asnH (BSUB_04234).
* ITP <=> IMP. ITP + H2O <=> IMP + Diphosphate (R00720, EC 3.6.1.66). Catalysed by XTP/dITP diphosphohydrolase: ysnA.
* ITP <=> IDP. ATP + IDP <=> ADP + ITP (R00722, EC 2.7.4.6). Catalysed by nucleoside-diphosphate kinase: ndk.
* Ethanol <=> Acetaldehyde. Ethanol + NADP+ <=> Acetaldehyde + NADPH + H+ (R00746, EC 1.1.1.2). Catalysed by alcohol dehydrogenase (NADP+): adhA (BSUB_02883).
* Ethanol <=> Acetaldehyde. Ethanol + NAD+ <=> Acetaldehyde + NADH + H+ (R00754, EC 1.1.1.1). Catalysed by S-(hydroxymethyl)glutathione dehydrogenase / alcohol dehydrogenase: adhB.
* Maltose 6'-phosphate <=> D-Glucose 6-phosphate. H2O + Maltose 6'-phosphate <=> D-Glucose + D-Glucose 6-phosphate (R00838, EC 3.2.1.122). Catalysed by maltose-6'-phosphate glucosidase: malA.
* D-Sorbitol <=> D-Fructose. D-Sorbitol + NAD+ <=> D-Fructose + NADH + H+ (R00875, EC 1.1.1.14). Catalysed by L-iditol 2-dehydrogenase: gutB.
* D-Ribose <=> D-Ribose 5-phosphate. ATP + D-Ribose <=> ADP + D-Ribose 5-phosphate (R01051, EC 2.7.1.15). Catalysed by ribokinase: rbsK (BSUB_03825).
* ADP-ribose <=> D-Ribose 5-phosphate. ADP-ribose + H2O <=> AMP + D-Ribose 5-phosphate (R01054, EC 3.6.1.13, 3.6.1.-). Catalysed by ADP-ribose diphosphatase: nudF (BSUB_02533).
* Butanoylphosphate <=> Butanoyl-CoA. Butanoyl-CoA + Orthophosphate <=> CoA + Butanoylphosphate (R01174, EC 2.3.1.19). Catalysed by phosphate butyryltransferase: ptb (BSUB_02583).
* 2-Oxosuccinamate <=> Oxaloacetate. 2-Oxosuccinamate + H2O <=> Oxaloacetate + Ammonia (R00348, EC 3.5.1.3). Catalysed by omega-amidase: mtnU.
* Acyl-[acyl-carrier protein] <=> trans-2,3-Dehydroacyl-[acyl-carrier protein]. Acyl-[acyl-carrier protein] + NADP+ <=> trans-2,3-Dehydroacyl-[acyl-carrier protein] + NADPH + H+ (R01404, EC 1.3.1.10, 1.3.1.104). Catalysed by enoyl-[acyl-carrier protein] reductase I: fabI; enoyl-[acyl-carrier protein] reductase III: fabL.
* 1,4-beta-D-Xylan <=> D-Xylose. D-Xylose + 1,4-beta-D-Xylan <=> 1,4-beta-D-Xylan + H2O (R01433, EC 3.2.1.37). Catalysed by xylan 1,4-beta-xylosidase: xynB (BSUB_01890).
* D-Xylose <=> D-Xylulose (R01432, EC 5.3.1.5). Catalysed by xylose isomerase: xylA.
* Cob(I)alamin <=> Cobamide coenzyme. ATP + Cob(I)alamin <=> Triphosphate + Cobamide coenzyme (R01492, EC 2.5.1.17). Catalysed by cob(I)alamin adenosyltransferase: yvqK.
* Deoxycytidine <=> dCMP. dCMP + H2O <=> Deoxycytidine + Orthophosphate (R01664, EC 3.1.3.5). Catalysed by 2',3'-cyclic-nucleotide 2'-phosphodiesterase / 3'-nucleotidase / 5'-nucleotidase: yfkN.
* Deoxycytidine <=> dCMP. ATP + Deoxycytidine <=> ADP + dCMP (R01666, EC 2.7.1.74). Catalysed by deoxyadenosine/deoxycytidine kinase: dck.
* Butanoylphosphate <=> Butanoic acid. ATP + Butanoic acid <=> ADP + Butanoylphosphate (R01688, EC 2.7.2.7). Catalysed by butyrate kinase: buk (BSUB_02581).
* Butanoic acid <=> Butanoyl-CoA. Butanoyl-CoA + Acetate <=> Butanoic acid + Acetyl-CoA (R01179, EC 2.8.3.8). Catalysed by acetate CoA/acetoacetate CoA-transferase alpha subunit: yodS; acetate CoA/acetoacetate CoA-transferase beta subunit: yodR.
* (R)-S-Lactoylglutathione <=> (R)-Lactate. (R)-S-Lactoylglutathione + H2O <=> Glutathione + (R)-Lactate (R01736, EC 3.1.2.6). Catalysed by hydroxyacylglutathione hydrolase: yqgX (BSUB_02656).
* 2-Keto-D-gluconic acid <=> D-Gluconic acid. D-Gluconic acid + NADP+ <=> 2-Keto-D-gluconic acid + NADPH + H+ (R01739, EC 1.1.1.215). Catalysed by glyoxylate/hydroxypyruvate/2-ketogluconate reductase: yvcT.
* O-Acetyl-L-homoserine <=> L-Homoserine. Acetyl-CoA + L-Homoserine <=> CoA + O-Acetyl-L-homoserine (R01776, EC 2.3.1.31). Catalysed by homoserine O-succinyltransferase/O-acetyltransferase: metA.
* O-Acetyl-L-homoserine <=> L-Homocysteine. O-Acetyl-L-homoserine + Thiosulfate + Thioredoxin + H+ <=> L-Homocysteine + Sulfite + Thioredoxin disulfide + Acetate (R02026). Catalysed by cystathionine gamma-synthase: metI.
* Imidazole-4-acetaldehyde <=> Imidazole-4-acetate. Imidazole-4-acetaldehyde + NAD+ + H2O <=> Imidazole-4-acetate + NADH + H+ (R04065, EC 1.2.1.3). Catalysed by aldehyde dehydrogenase (NAD+): dhaS, ywdH, aldY, aldX.
* D-Mannitol 1-phosphate <=> D-Fructose 6-phosphate. D-Mannitol 1-phosphate + NAD+ <=> D-Fructose 6-phosphate + NADH + H+ (R00758, EC 1.1.1.17). Catalysed by mannitol-1-phosphate 5-dehydrogenase: mtlD (BSUB_00451).
* (S)-Lactaldehyde <=> Methylglyoxal. (S)-Lactaldehyde + NADP+ <=> Methylglyoxal + NADPH + H+ (R02260, EC 1.1.1.283). Catalysed by methylglyoxal/glyoxal reductase: ytbE (BSUB_03093), yvgN (BSUB_03568).
* Nicotinamide-beta-riboside <=> Nicotinamide. Nicotinamide-beta-riboside + Orthophosphate <=> Nicotinamide + alpha-D-Ribose 1-phosphate (R02294, EC 2.4.2.1). Catalysed by purine-nucleoside phosphorylase: pupG; purine-nucleoside phosphorylase: deoD.
* Nicotinamide-beta-riboside <=> Nicotinamide D-ribonucleotide. Nicotinamide D-ribonucleotide + H2O <=> Nicotinamide-beta-riboside + Orthophosphate (R02323, EC 3.1.3.5). Catalysed by 2',3'-cyclic-nucleotide 2'-phosphodiesterase / 3'-nucleotidase / 5'-nucleotidase: yfkN.
* Nicotinamide D-ribonucleotide <=> NAD+. ATP + Nicotinamide D-ribonucleotide <=> Diphosphate + NAD+ (R00137, EC 2.7.7.18). Catalysed by nicotinate-nucleotide adenylyltransferase: nadD.
* L-Rhamnose <=> L-Rhamnulose (R02437, EC 5.3.1.14). Catalysed by L-rhamnose isomerase: yulE (BSUB_03333).
* L-Rhamnulose <=> L-Rhamnulose 1-phosphate. ATP + L-Rhamnulose <=> ADP + L-Rhamnulose 1-phosphate (R03014, EC 2.7.1.5). Catalysed by rhamnulokinase: yulC.
* Deoxycytidine <=> Deoxyuridine. Deoxycytidine + H2O <=> Deoxyuridine + Ammonia (R02485, EC 3.5.4.5). Catalysed by cytidine deaminase: cdd.
* Deoxyuridine <=> dUMP. ATP + Deoxyuridine <=> ADP + dUMP (R02099, EC 2.7.1.21). Catalysed by thymidine kinase: tdk.
* Deoxyuridine <=> dUMP. dUMP + H2O <=> Deoxyuridine + Orthophosphate (R02102, EC 3.1.3.5). Catalysed by 2',3'-cyclic-nucleotide 2'-phosphodiesterase / 3'-nucleotidase / 5'-nucleotidase: yfkN.
* Deoxyuridine <=> Uracil. Deoxyuridine + Orthophosphate <=> Uracil + 2-Deoxy-D-ribose 1-phosphate (R02484, EC 2.4.2.2, 2.4.2.1). Catalysed by pyrimidine-nucleoside phosphorylase: pdp; purine-nucleoside phosphorylase: pupG; purine-nucleoside phosphorylase: deoD.
* (R)-S-Lactoylglutathione <=> Methylglyoxal. (R)-S-Lactoylglutathione <=> Glutathione + Methylglyoxal (R02530, EC 4.4.1.5). Catalysed by lactoylglutathione lyase: ywbC (BSUB_04075), yyaH (BSUB_04340).
* Mannitol <=> D-Mannitol 1-phosphate. Protein N(pi)-phospho-L-histidine + Mannitol <=> Protein histidine + D-Mannitol 1-phosphate (R02704, EC 2.7.1.197). Catalysed by mannitol PTS system EIIA component: mtlF (BSUB_00450); mannitol PTS system EIICBA or EIICB component: mtlA (BSUB_00449).
* beta-D-Fructose 6-phosphate <=> alpha-D-Glucose 6-phosphate. alpha-D-Glucose 6-phosphate <=> beta-D-Fructose 6-phosphate (R02740, EC 5.3.1.9). Catalysed by glucose-6-phosphate isomerase: pgi.
* 2-Deoxy-D-ribose 1-phosphate <=> 2-Deoxy-D-ribose 5-phosphate (R02749, EC 5.4.2.7). Catalysed by phosphopentomutase: drm.
* 2-Deoxy-D-ribose 5-phosphate <=> D-Glyceraldehyde 3-phosphate. 2-Deoxy-D-ribose 5-phosphate <=> D-Glyceraldehyde 3-phosphate + Acetaldehyde (R01066, EC 4.1.2.4). Catalysed by deoxyribose-phosphate aldolase: deoC (BSUB_04184).
* 2-Deoxy-D-ribose 5-phosphate <=> Deoxyribose. 2-Deoxy-D-ribose 5-phosphate + ADP <=> Deoxyribose + ATP (R02750, EC 2.7.1.15). Catalysed by ribokinase: rbsK.
* 3-Oxoacyl-[acyl-carrier protein] <=> (3R)-3-Hydroxyacyl-[acyl-carrier protein]. (3R)-3-Hydroxyacyl-[acyl-carrier protein] + NADP+ <=> 3-Oxoacyl-[acyl-carrier protein] + NADPH + H+ (R02767, EC 1.1.1.100). Catalysed by 3-oxoacyl-[acyl-carrier protein] reductase: fabG, ymfI, ytkK, yusR.
* (3R)-3-Hydroxyacyl-[acyl-carrier protein] <=> trans-2,3-Dehydroacyl-[acyl-carrier protein]. (3R)-3-Hydroxyacyl-[acyl-carrier protein] <=> trans-2,3-Dehydroacyl-[acyl-carrier protein] + H2O (R10208, EC 4.2.1.59). Catalysed by 3-hydroxyacyl-[acyl-carrier-protein] dehydratase: ycsD, fabZ.
* UDP-N-acetylmuramoyl-L-alanine <=> UDP-N-acetylmuramoyl-L-alanyl-D-glutamate. ATP + UDP-N-acetylmuramoyl-L-alanine + D-Glutamate <=> ADP + Orthophosphate + UDP-N-acetylmuramoyl-L-alanyl-D-glutamate (R02783, EC 6.3.2.9). Catalysed by UDP-N-acetylmuramoylalanine--D-glutamate ligase: murD (BSUB_01650).
* UDP-N-acetylmuramoyl-L-alanyl-gamma-D-glutamyl-L-lysine <=> UDPMurNAc(oyl-L-Ala-D-gamma-Glu-L-Lys-D-Ala-D-Ala). ATP + UDP-N-acetylmuramoyl-L-alanyl-gamma-D-glutamyl-L-lysine + D-Alanyl-D-alanine <=> ADP + Orthophosphate + UDPMurNAc(oyl-L-Ala-D-gamma-Glu-L-Lys-D-Ala-D-Ala) (R04573, EC 6.3.2.10). Catalysed by UDP-N-acetylmuramoyl-tripeptide--D-alanyl-D-alanine ligase: murF.
* UDPMurNAc(oyl-L-Ala-D-gamma-Glu-L-Lys-D-Ala-D-Ala) <=> MurAc(oyl-L-Ala-D-gamma-Glu-L-Lys-D-Ala-D-Ala)-diphospho-undecaprenol. UDPMurNAc(oyl-L-Ala-D-gamma-Glu-L-Lys-D-Ala-D-Ala) + di-trans,poly-cis-Undecaprenyl phosphate <=> UMP + MurAc(oyl-L-Ala-D-gamma-Glu-L-Lys-D-Ala-D-Ala)-diphospho-undecaprenol (R05629, EC 2.7.8.13). Catalysed by phospho-N-acetylmuramoyl-pentapeptide-transferase: mraY.
* MurAc(oyl-L-Ala-D-gamma-Glu-L-Lys-D-Ala-D-Ala)-diphospho-undecaprenol <=> Undecaprenyl-diphospho-N-acetylmuramoyl-(N-acetylglucosamine)-L-alanyl-gamma-D-glutamyl-L-lysyl-D-alanyl-D-alanine. MurAc(oyl-L-Ala-D-gamma-Glu-L-Lys-D-Ala-D-Ala)-diphospho-undecaprenol + UDP-N-acetyl-alpha-D-glucosamine <=> Undecaprenyl-diphospho-N-acetylmuramoyl-(N-acetylglucosamine)-L-alanyl-gamma-D-glutamyl-L-lysyl-D-alanyl-D-alanine + UDP (R05662, EC 2.4.1.227). Catalysed by UDP-N-acetylglucosamine--N-acetylmuramyl-(pentapeptide) pyrophosphoryl-undecaprenol N-acetylglucosamine transferase: murG.
* XTP <=> Xanthosine 5'-phosphate. XTP + H2O <=> Xanthosine 5'-phosphate + Diphosphate (R02720, EC 3.6.1.66). Catalysed by XTP/dITP diphosphohydrolase: ysnA.
* Pantetheine <=> Pantetheine 4'-phosphate. ATP + Pantetheine <=> ADP + Pantetheine 4'-phosphate (R02971, EC 2.7.1.33). Catalysed by type I pantothenate kinase: coaA; type III pantothenate kinase: coaX.
* 3-Mercaptolactate <=> Mercaptopyruvate. 3-Mercaptolactate + NAD+ <=> Mercaptopyruvate + NADH + H+ (R03104, EC 1.1.1.27). Catalysed by L-lactate dehydrogenase: ldh.
* UDP-N-acetylmuramoyl-L-alanine <=> UDP-N-acetylmuramate. ATP + UDP-N-acetylmuramate + L-Alanine <=> ADP + Orthophosphate + UDP-N-acetylmuramoyl-L-alanine (R03193, EC 6.3.2.8). Catalysed by UDP-N-acetylmuramate--alanine ligase: murC (BSUB_03171).
* O-Acetyl-L-homoserine <=> L-Cystathionine. O-Acetyl-L-homoserine + L-Cysteine <=> L-Cystathionine + Acetate (R03217, EC 2.5.1.48). Catalysed by cystathionine gamma-synthase: metI.
* 4-Trimethylammoniobutanal <=> 4-Trimethylammoniobutanoate. 4-Trimethylammoniobutanal + NAD+ + H2O <=> 4-Trimethylammoniobutanoate + NADH + H+ (R03283, EC 1.2.1.3). Catalysed by aldehyde dehydrogenase (NAD+): dhaS, ywdH, aldY, aldX.
* 3-Hydroxyphenylacetate <=> 3,4-Dihydroxyphenylacetate. 3-Hydroxyphenylacetate + Oxygen + NADH + H+ <=> 3,4-Dihydroxyphenylacetate + NAD+ + H2O (R03299, EC 1.14.14.9). Catalysed by 4-hydroxyphenylacetate 3-monooxygenase: yoaI.
* 2-Carboxy-2,5-dihydro-5-oxofuran-2-acetate <=> 2-Oxo-2,3-dihydrofuran-5-acetate. 2-Carboxy-2,5-dihydro-5-oxofuran-2-acetate <=> 2-Oxo-2,3-dihydrofuran-5-acetate + CO2 (R03470, EC 4.1.1.44). Catalysed by 4-carboxymuconolactone decarboxylase: BSUB_02882.
* 2',3'-Cyclic AMP <=> 3'-AMP. 2',3'-Cyclic AMP + H2O <=> 3'-AMP (R03537, EC 3.1.4.16). Catalysed by 2',3'-cyclic-nucleotide 2'-phosphodiesterase / 3'-nucleotidase / 5'-nucleotidase: yfkN; 2',3'-cyclic-nucleotide 2'-phosphodiesterase: BSUB_01828.
* 3'-AMP <=> Adenosine. 3'-AMP + H2O <=> Adenosine + Orthophosphate (R01562, EC 3.1.3.6). Catalysed by 2',3'-cyclic-nucleotide 2'-phosphodiesterase / 3'-nucleotidase / 5'-nucleotidase: yfkN.
* 2',3'-Cyclic UMP <=> 3'-UMP. 2',3'-Cyclic UMP + H2O <=> 3'-UMP (R03538, EC 3.1.4.16). Catalysed by 2',3'-cyclic-nucleotide 2'-phosphodiesterase / 3'-nucleotidase / 5'-nucleotidase: yfkN; 2',3'-cyclic-nucleotide 2'-phosphodiesterase: BSUB_01828.
* 3'-UMP <=> Uridine. 3'-UMP + H2O <=> Uridine + Orthophosphate (R01877, EC 3.1.3.6). Catalysed by 2',3'-cyclic-nucleotide 2'-phosphodiesterase / 3'-nucleotidase / 5'-nucleotidase: yfkN.
* Carbamate <=> Carbamoyl phosphate. ATP + Carbamate <=> ADP + Carbamoyl phosphate (R01395, EC 6.3.5.5). Catalysed by carbamoyl-phosphate synthase large subunit: carB, pyrAB; carbamoyl-phosphate synthase small subunit: carA, pyrAA.
* D-Allose 6-phosphate <=> D-Allulose 6-phosphate (R09030, EC 5.3.1.6). Catalysed by ribose 5-phosphate isomerase B: ywlF.
* L-Selenocysteine <=> L-Alanine + Hydrogen selenide. L-Selenocysteine + Reduced acceptor <=> Hydrogen selenide + L-Alanine + Acceptor (R03599, EC 4.4.1.16). Catalysed by cysteine desulfurase / selenocysteine lyase: ycbU (BSUB_00315), sufS (BSUB_03489).
* Phylloquinone <=> Phylloquinol. Phylloquinone + NADH + H+ <=> Phylloquinol + NAD+ (R03816, EC 1.6.5.2). Catalysed by NAD(P)H dehydrogenase (quinone): yhcB.
* Glutaminyl-tRNA <=> L-Glutamyl-tRNA(Gln). Glutaminyl-tRNA + L-Glutamate + Orthophosphate + ADP <=> L-Glutamyl-tRNA(Gln) + L-Glutamine + ATP + H2O (R03905, EC 6.3.5.7). Catalysed by aspartyl-tRNA(Asn)/glutamyl-tRNA(Gln) amidotransferase subunit A: gatA (BSUB_00739); aspartyl-tRNA(Asn)/glutamyl-tRNA(Gln) amidotransferase subunit B: gatB (BSUB_00740); aspartyl-tRNA(Asn)/glutamyl-tRNA(Gln) amidotransferase subunit C: gatC (BSUB_00738).
* L-Glutamyl-tRNA(Gln) <=> L-Glutamate. ATP + L-Glutamate + tRNA(Gln) <=> AMP + Diphosphate + L-Glutamyl-tRNA(Gln) (R03651, EC 6.1.1.24). Catalysed by nondiscriminating glutamyl-tRNA synthetase: gltX.
* 2',3'-Cyclic CMP <=> 3'-CMP. 2',3'-Cyclic CMP + H2O <=> 3'-CMP (R03929, EC 3.1.4.16). Catalysed by 2',3'-cyclic-nucleotide 2'-phosphodiesterase / 3'-nucleotidase / 5'-nucleotidase: yfkN; 2',3'-cyclic-nucleotide 2'-phosphodiesterase: BSUB_01828.
* 3'-CMP <=> Cytidine. 3'-CMP + H2O <=> Cytidine + Orthophosphate (R02370, EC 3.1.3.6). Catalysed by 2',3'-cyclic-nucleotide 2'-phosphodiesterase / 3'-nucleotidase / 5'-nucleotidase: yfkN.
* alpha-D-Galactosyl-(1->4)-beta-D-galactosyl-(1->4)-beta-D-glucosyl-(1<->1)-ceramide <=> Lactosylceramide. alpha-D-Galactosyl-(1->4)-beta-D-galactosyl-(1->4)-beta-D-glucosyl-(1<->1)-ceramide + H2O <=> D-Galactose + Lactosylceramide (R03618, EC 3.2.1.22). Catalysed by alpha-galactosidase: melA.
* 2-Methylbut-2-enoyl-CoA <=> (S)-2-Methylbutanoyl-CoA. (S)-2-Methylbutanoyl-CoA + Acceptor <=> 2-Methylbut-2-enoyl-CoA + Reduced acceptor (R03172, EC 1.3.8.1). Catalysed by butyryl-CoA dehydrogenase: acdA.
* 5-Hydroxyindoleacetaldehyde <=> 5-Hydroxyindoleacetate. 5-Hydroxyindoleacetaldehyde + NAD+ + H2O <=> 5-Hydroxyindoleacetate + H+ + NADH (R04903, EC 1.2.1.3). Catalysed by aldehyde dehydrogenase (NAD+): dhaS, ywdH, aldY, aldX.
* L-Selenocysteine <=> L-Selenocystathionine. O-Phosphorylhomoserine + L-Selenocysteine <=> L-Selenocystathionine + Orthophosphate (R04944, EC 2.5.1.48). Catalysed by cystathionine gamma-synthase: metI.
* L-Selenocystathionine <=> Selenohomocysteine. L-Selenocystathionine + H2O <=> Selenohomocysteine + Ammonia + Pyruvate (R04941, EC 4.4.1.13). Catalysed by cysteine-S-conjugate beta-lyase: metC; cysteine-S-conjugate beta-lyase: patB.
* Selenohomocysteine <=> L-Selenomethionine. Selenohomocysteine + 5-Methyltetrahydropteroyltri-L-glutamate <=> L-Selenomethionine + Tetrahydropteroyltri-L-glutamate (R09365, EC 2.1.1.13, 2.1.1.14). Catalysed by 5-methyltetrahydropteroyltriglutamate--homocysteine methyltransferase: metE; methionine synthase / methylenetetrahydrofolate reductase (NADH): yitJ.
* L-Selenomethionine <=> Selenomethionyl-tRNA(Met). ATP + L-Selenomethionine + tRNA(Met) <=> AMP + Diphosphate + Selenomethionyl-tRNA(Met) (R04773, EC 6.1.1.10). Catalysed by methionyl-tRNA synthetase: metS (BSUB_00049).
* L-Selenocysteine <=> L-Selenocystathionine. O-Succinyl-L-homoserine + L-Selenocysteine <=> L-Selenocystathionine + Succinate (R04946, EC 2.5.1.48). Catalysed by cystathionine gamma-synthase: metI.
* 2',3'-Cyclic GMP <=> Guanosine 3'-phosphate. 2',3'-Cyclic GMP + H2O <=> Guanosine 3'-phosphate (R05135, EC 3.1.4.16). Catalysed by 2',3'-cyclic-nucleotide 2'-phosphodiesterase / 3'-nucleotidase / 5'-nucleotidase: yfkN; 2',3'-cyclic-nucleotide 2'-phosphodiesterase: BSUB_01828.
* Guanosine 3'-phosphate <=> Guanosine. Guanosine 3'-phosphate + H2O <=> Guanosine + Orthophosphate (R02148, EC 3.1.3.6). Catalysed by 2',3'-cyclic-nucleotide 2'-phosphodiesterase / 3'-nucleotidase / 5'-nucleotidase: yfkN.
* trans-3-Chloroacrylic acid <=> trans-3-Chloroallyl aldehyde. trans-3-Chloroallyl aldehyde + H2O <=> trans-3-Chloroacrylic acid + 2 H+ (R05237, EC 1.2.1.3). Catalysed by aldehyde dehydrogenase (NAD+): dhaS, ywdH, aldY, aldX.
* trans-3-Chloroallyl aldehyde <=> trans-3-Chloro-2-propene-1-ol. trans-3-Chloro-2-propene-1-ol + NAD+ <=> trans-3-Chloroallyl aldehyde + NADH + H+ (R05233, EC 1.1.1.1). Catalysed by S-(hydroxymethyl)glutathione dehydrogenase / alcohol dehydrogenase: adhB.
* cis-3-Chloroacrylic acid <=> cis-3-Chloroallyl aldehyde. cis-3-Chloroallyl aldehyde + H2O <=> cis-3-Chloroacrylic acid + 2 H+ (R05238, EC 1.2.1.3). Catalysed by aldehyde dehydrogenase (NAD+): dhaS, ywdH, aldY, aldX.
* cis-3-Chloroallyl aldehyde <=> cis-3-Chloro-2-propene-1-ol. cis-3-Chloro-2-propene-1-ol + NAD+ <=> cis-3-Chloroallyl aldehyde + NADH + H+ (R05234, EC 1.1.1.1). Catalysed by S-(hydroxymethyl)glutathione dehydrogenase / alcohol dehydrogenase: adhB.
* Chloroacetic acid <=> Chloroacetaldehyde. Chloroacetaldehyde + NAD+ + H2O <=> Chloroacetic acid + NADH + H+ (R05286, EC 1.2.1.3). Catalysed by aldehyde dehydrogenase (NAD+): dhaS, ywdH, aldY, aldX.
* Chloroacetic acid <=> Glycolate. Chloroacetic acid + H2O <=> Glycolate + Hydrochloric acid (R05287, EC 3.8.1.2). Catalysed by 2-haloacid dehalogenase: yfnB (BSUB_00807).
* 4-Chlorocatechol <=> 5-Chloro-2-hydroxymuconic semialdehyde. 4-Chlorocatechol + Oxygen <=> 5-Chloro-2-hydroxymuconic semialdehyde (R05406, EC 1.13.11.2). Catalysed by catechol 2,3-dioxygenase: catE.
* D-Galactarate <=> 5-Dehydro-4-deoxy-D-glucarate. D-Galactarate <=> 5-Dehydro-4-deoxy-D-glucarate + H2O (R05608, EC 4.2.1.42). Catalysed by galactarate dehydratase: garD (BSUB_00299).
* (R,R)-Tartaric acid <=> 2-Hydroxy-3-oxosuccinate. (R,R)-Tartaric acid + NAD+ <=> 2-Hydroxy-3-oxosuccinate + NADH + H+ (R06180, EC 1.1.1.93). Catalysed by tartrate dehydrogenase/decarboxylase / D-malate dehydrogenase: ycsA.
* (R)-Lipoate <=> Lipoyl-AMP. ATP + (R)-Lipoate <=> Diphosphate + Lipoyl-AMP (R07770, EC 6.3.1.20). Catalysed by lipoate---protein ligase: lplJ.
* 1D-chiro-Inositol <=> 1-Keto-D-chiro-inositol. 1D-chiro-Inositol + NAD+ <=> 1-Keto-D-chiro-inositol + NADH + H+ (R09951, EC 1.1.1.369). Catalysed by myo-inositol 2-dehydrogenase / D-chiro-inositol 1-dehydrogenase: yrbE, iolG.
* 1-Keto-D-chiro-inositol <=> 2,4,6/3,5-Pentahydroxycyclohexanone (R09952, EC 5.3.99.11). Catalysed by 2-keto-myo-inositol isomerase: iolI (BSUB_04210).
* scyllo-Inositol <=> 2,4,6/3,5-Pentahydroxycyclohexanone. scyllo-Inositol + NAD+ <=> 2,4,6/3,5-Pentahydroxycyclohexanone + NADH + H+ (R09953, EC 1.1.1.370). Catalysed by scyllo-inositol 2-dehydrogenase (NAD+): iolX (BSUB_01182).
* scyllo-Inositol <=> 2,4,6/3,5-Pentahydroxycyclohexanone. scyllo-Inositol + NADP+ <=> 2,4,6/3,5-Pentahydroxycyclohexanone + NADPH + H+ (R09954, EC 1.1.1.371, 1.1.1.-). Catalysed by scyllo-inositol 2-dehydrogenase (NADP+): iolW (BSUB_03581); scyllo-inositol 2-dehydrogenase (NADP+): yulF (BSUB_03332).
* (S)-2-Aminobutanoate <=> 2-Oxobutanoate. (S)-2-Aminobutanoate + 2-Oxoglutarate <=> 2-Oxobutanoate + L-Glutamate (R10991, EC 2.6.1.42). Catalysed by branched-chain amino acid aminotransferase: ilvE, ilvK.
* (R)-Lipoate <=> Enzyme N6-(lipoyl)lysine. ATP + (R)-Lipoate + [Lipoyl-carrier protein]-L-lysine <=> Protein N6-(lipoyl)lysine + AMP + Diphosphate (R11143, EC 6.3.1.20). Catalysed by lipoate---protein ligase: lplJ.
* Isomaltose <=> D-Glucose. Isomaltose + H2O <=> alpha-D-Glucose + D-Glucose (R01718, EC 3.2.1.10). Catalysed by oligo-1,6-glucosidase: ycdG, malL.
* Acyl-[acyl-carrier protein] <=> Acyl phosphate. Acyl-[acyl-carrier protein] + Orthophosphate <=> Acyl phosphate + Acyl-carrier protein (R12240, EC 2.3.1.274). Catalysed by phosphate acyltransferase: plsX (BSUB_01720).
* (R)-Lipoate <=> Lipoylprotein. ATP + (R)-Lipoate + Glycine cleavage system H <=> Lipoylprotein + AMP + Diphosphate (R12433, EC 6.3.1.20). Catalysed by lipoate---protein ligase: lplJ.
* Dihydrolipoate <=> Dihydrolipoyl-AMP. ATP + Dihydrolipoate <=> Dihydrolipoyl-AMP + Diphosphate (R12434). Catalysed by lipoate---protein ligase: lplJ.
* Acyl-[acyl-carrier protein] + Malonyl-[acyl-carrier protein] <=> 3-Oxoacyl-[acyl-carrier protein] + CO2 + Acyl-carrier protein (R02768, EC 2.3.1.179). Catalysed by 3-oxoacyl-[acyl-carrier-protein] synthase II: fabF.

Other genes on the map
* atpB (BSUB_03922): ATP synthase F0F1 subunit A [K02108]
* atpF (BSUB_03920): ATP synthase F0F1 subunit B [K02109]
* atpE (BSUB_03921): ATP synthase F0F1 subunit C [K02110]
* atpA (BSUB_03918): ATP synthase F0F1 subunit alpha [K02111; EC 7.1.2.2, 7.2.2.1]
* atpD (BSUB_03916): ATP synthase F0F1 subunit beta [K02112; EC 7.1.2.2, 7.2.2.1]
* atpH (BSUB_03919): ATP synthase F0F1 subunit delta [K02113]
* atpC (BSUB_03915): ATP synthase F0F1 subunit epsilon [K02114]
* atpG (BSUB_03917): ATP synthase F0F1 subunit gamma [K02115]
* ctaD (BSUB_01619): cytochrome caa3 oxidase subunit I [K02274; EC 7.1.1.9]
* ctaC (BSUB_01618): cytochrome caa3 oxidase subunit II [K02275; EC 7.1.1.9]
* ctaE (BSUB_01620): cytochrome caa3 oxidase subunit III [K02276; EC 7.1.1.9]
* ctaF (BSUB_01621): cytochrome caa3 oxidase subunit IV [K02277; EC 7.1.1.9]
* gamA (BSUB_00284): glucosamine-6-phosphate isomerase [K02564; EC 3.5.99.6]
* nagBA (BSUB_03732): N-acetylglucosamine-6-phosphate isomerase [K02564; EC 3.5.99.6]
* ndh (BSUB_01338): NADH dehydrogenase [K03885; EC 1.6.5.9]
* yumB (BSUB_03428): NAD-disulfide oxidoreductase [K03885; EC 1.6.5.9]
* qcrA (BSUB_02423): menaquinol:cytochrome c oxidoreductase iron-sulfur subunit [K03886; EC 7.1.1.8]
* qcrB (BSUB_02422): cytochrome b6 [K03887; EC 7.1.1.8]
* qcrC (BSUB_02421): menaquinol:cytochrome c oxidoreductase cytochrome cc subunit [K03888; EC 7.1.1.8]
* ponA (BSUB_02399): peptidoglycan glycosyltransferase [K05366; EC 2.4.99.28, 3.4.16.4]
* dacA (BSUB_00015): D-alanyl-D-alanine carboxypeptidase [K07258; EC 3.4.16.4]
* dacB (BSUB_02488): D-alanyl-D-alanine carboxypeptidase [K07258; EC 3.4.16.4]
* dacF (BSUB_02519): D-alanyl-D-alanine carboxypeptidase [K07258; EC 3.4.16.4]
* dacC (BSUB_01973): D-alanyl-D-alanine carboxypeptidase [K07259; EC 3.4.16.4, 3.4.21.-]
* yodJ (BSUB_02111): D-alanyl-D-alanine carboxypeptidase [K07260; EC 3.4.17.14]
* spoVD (BSUB_01647): penicillin-binding protein [K08384]
* pbpB (BSUB_01646): penicillin-binding protein 2B [K08724]
* pbpF (BSUB_01108): penicillin-binding protein 2C required for spore germination [K12555; EC 2.4.99.28, 3.4.16.4]
* pbpD (BSUB_03368): penicillin-binding protein 4 [K18770; EC 2.4.99.28, 3.4.16.4]
* pbpG (BSUB_03986): sporulation specific penicillin-binding protein [K21464; EC 2.4.99.28, 3.4.16.4]
* pbpA (BSUB_02677): penicillin-binding protein 2A [K21465]
* pbpH (BSUB_01523): penicillin-binding enzyme for formation of rod-shaped peptidoglycan cell wall [K21466]
* BSUB_00211: amiE [K21469; EC 3.4.16.4]
* yisK (BSUB_01172): catabolic enzyme [K29029; EC 5.3.2.2]

Modules complete in this genome
* Valine/isoleucine biosynthesis, pyruvate => valine / 2-oxobutanoate => isoleucine (M00019)
* Serine biosynthesis, glycerate-3P => serine (M00020)
* Cysteine biosynthesis, serine => cysteine (M00021)
* Shikimate pathway, phosphoenolpyruvate + erythrose-4P => chorismate (M00022)
* Riboflavin biosynthesis, plants and bacteria, GTP => riboflavin/FMN/FAD (M00125)
* Tetrahydrofolate biosynthesis, GTP => THF (M00126)
* C10-C20 isoprenoid biosynthesis, bacteria (M00364)
* Histidine biosynthesis, PRPP => histidine (M00026)
* Ornithine biosynthesis, glutamate => ornithine (M00028)
* De novo purine biosynthesis, PRPP + glutamine => IMP (M00048)
* Adenine ribonucleotide biosynthesis, IMP => ADP,ATP (M00049)
* Guanine ribonucleotide biosynthesis, IMP => GDP,GTP (M00050)
* Pyrimidine ribonucleotide biosynthesis, UMP => UDP/UTP,CDP/CTP (M00052)
* Deoxyribonucleotide biosynthesis, ADP/GDP/CDP/UDP => dATP/dGTP/dCTP/dUTP (M00053)
* Methionine salvage pathway (M00034)
* beta-Oxidation, acyl-CoA synthesis (M00086)
* Polyamine biosynthesis, arginine => agmatine => putrescine => spermidine (M00133)
* Formaldehyde assimilation, ribulose monophosphate pathway (M00345)
* Histidine degradation, histidine => N-formiminoglutamate => glutamate (M00045)
* Citrate cycle, first carbon oxidation, oxaloacetate => 2-oxoglutarate (M00010)
* Citrate cycle, second carbon oxidation, 2-oxoglutarate => oxaloacetate (M00011)
* Glycolysis, core module involving three-carbon compounds (M00002)
* Gluconeogenesis, oxaloacetate => fructose-6P (M00003)
* Pentose phosphate pathway (Pentose phosphate cycle) (M00004)
* PRPP biosynthesis, ribose-5P => PRPP (M00005)
* Pentose phosphate pathway, oxidative phase, glucose-6P => ribulose-5P (M00006)
* Glycolysis (Embden-Meyerhof pathway), glucose => pyruvate (M00001)
* NAD biosynthesis, aspartate => quinolinate => NAD (M00115)
* Menaquinone biosynthesis, chorismate (+ polyprenyl-PP) => menaquinol (M00116)
* Pantothenate biosynthesis, valine/L-aspartate => pantothenate (M00119)
* Lysine biosynthesis, acetyl-DAP pathway, aspartate => lysine (M00525)
* Pentose phosphate pathway, non-oxidative phase, fructose-6P => ribose-5P (M00007)
* Citrate cycle (TCA cycle, Krebs cycle) (M00009)
* Proline biosynthesis, glutamate => proline (M00015)
* Methionine biosynthesis, aspartate => homoserine => methionine (M00017)
* Threonine biosynthesis, aspartate => homoserine => threonine (M00018)
* Coenzyme A biosynthesis, pantothenate => CoA (M00120)
* Biotin biosynthesis, pimeloyl-ACP/CoA => biotin (M00123)
* C5 isoprenoid biosynthesis, non-mevalonate pathway (M00096)
* Assimilatory sulfate reduction, sulfate => H2S (M00176)
* Cytochrome bc1 complex respiratory unit (M00151)
* Cytochrome c oxidase, prokaryotes (M00155)
* UDP-Glc biosynthesis, Glc => UDP-Glc (M00549)
* Betaine biosynthesis, choline => betaine (M00555)
* Glycine cleavage system (M00621)
* Galactose degradation, Leloir pathway, galactose => alpha-D-glucose-1P (M00632)
* Cytochrome aa3-600 menaquinol oxidase (M00416)
* Assimilatory nitrate reduction, nitrate => ammonia (M00531)
* UDP-Gal biosynthesis, Gal => UDP-Gal (M00554)
* Isoleucine biosynthesis, threonine => 2-oxobutanoate => isoleucine (M00570)
* Galacturonate degradation, bacteria, galacturonate => pyruvate + glyceraldehyde-3P (M00631)
* F-type ATPase, prokaryotes and chloroplasts (M00157)
* Biotin biosynthesis, BioI pathway, long-chain-acyl-ACP => pimeloyl-ACP => biotin (M00573)
* Biotin biosynthesis, BioW pathway, pimelate => pimeloyl-CoA => biotin (M00577)
* Phosphate acetyltransferase-acetate kinase pathway, acetyl-CoA => acetate (M00579)
* Leucine biosynthesis, 2-oxoisovalerate => 2-oxoisocaproate (M00432)
* Fatty acid biosynthesis, initiation (M00082)
* Fatty acid biosynthesis, elongation (M00083)
* Pyruvate oxidation, pyruvate => acetyl-CoA (M00307)
* Cysteine biosynthesis, methionine => cysteine (M00609)
* Phosphatidylethanolamine (PE) biosynthesis, PA => PS => PE (M00093)
* Arginine biosynthesis, ornithine => arginine (M00844)
* Siroheme biosynthesis, glutamyl-tRNA => siroheme (M00846)
* dTDP-L-Rha biosynthesis, Glc-1P => dTDP-L-Rha (M00793)
* Kanosamine biosynthesis, glucose-6P => kanosamine (M00877)
* Bacilysin biosynthesis, prephenate => bacilysin (M00787)
* Glycogen biosynthesis, glucose-1P => glycogen/starch (M00854)
* Lipoic acid biosynthesis, animals and bacteria, octanoyl-ACP => dihydrolipoyl-H => dihydrolipoyl-E2 (M00883)
* Molybdenum cofactor biosynthesis, GTP => molybdenum cofactor (M00880)
* Pyrimidine deoxyribonucleotide biosynthesis, UDP => dTTP (M00938)
* Proline degradation, proline => glutamate (M00970)
* Proline metabolism (M00972)
* Guanine ribonucleotide degradation, GMP => Urate (M00959)
* Heme biosynthesis, bacteria, glutamyl-tRNA => coproporphyrin III => heme (M00926)
* UDP-GlcNAc biosynthesis, prokaryotes, Fru-6P => UDP-GlcNAc (M00909)
* Adenine ribonucleotide degradation, AMP => Urate (M00958)
* Pyridoxal phosphate biosynthesis, R5P + glyceraldehyde-3P + glutamine => pyridoxal-P (M00916)
* Thiamine salvage pathway, HMP/HET => TMP (M00899)
* Thiamine biosynthesis, prokaryotes, AIR (+ DXP/glycine) => TMP/TPP (M00895)
* UDP-MurNAc biosynthesis, Fru-6P => UDP-MurNAc (M00995)
* PreQ1 biosynthesis, GTP => 7-Aminomethyl-7-deazaguanine (M00988)
* Methylcitrate cycle (M00982)

Related pathways
* Glycolysis / Gluconeogenesis; Citrate cycle (TCA cycle); Pentose phosphate pathway; Pentose and glucuronate interconversions; Fructose and mannose metabolism; Galactose metabolism; Ascorbate and aldarate metabolism; Fatty acid biosynthesis; Fatty acid degradation; Ubiquinone and other terpenoid-quinone biosynthesis; Oxidative phosphorylation; Arginine biosynthesis; Purine metabolism; Pyrimidine metabolism; Alanine, aspartate and glutamate metabolism; Glycine, serine and threonine metabolism; Monobactam biosynthesis; Cysteine and methionine metabolism; Valine, leucine and isoleucine degradation; Valine, leucine and isoleucine biosynthesis; Lysine biosynthesis; Lysine degradation; Penicillin and cephalosporin biosynthesis; Arginine and proline metabolism; Carbapenem biosynthesis; Histidine metabolism; Tyrosine metabolism; Phenylalanine metabolism; Chlorocyclohexane and chlorobenzene degradation; Benzoate degradation; Tryptophan metabolism; Phenylalanine, tyrosine and tryptophan biosynthesis; Novobiocin biosynthesis; beta-Alanine metabolism; Taurine and hypotaurine metabolism; Selenocompound metabolism; Cyanoamino acid metabolism; D-Amino acid metabolism; Glutathione metabolism; Starch and sucrose metabolism; Other glycan degradation; Amino sugar and nucleotide sugar metabolism; Streptomycin biosynthesis; Polyketide sugar unit biosynthesis; Acarbose and validamycin biosynthesis; O-Antigen nucleotide sugar biosynthesis; O-Antigen repeat unit biosynthesis; Exopolysaccharide biosynthesis; Peptidoglycan biosynthesis; Teichoic acid biosynthesis; Glycerolipid metabolism; Inositol phosphate metabolism; Glycerophospholipid metabolism; alpha-Linolenic acid metabolism; Sphingolipid metabolism; Pyruvate metabolism; Xylene degradation; Chloroalkane and chloroalkene degradation; Naphthalene degradation; Aminobenzoate degradation; Glyoxylate and dicarboxylate metabolism; Propanoate metabolism; Butanoate metabolism; C5-Branched dibasic acid metabolism; One carbon pool by folate; Methane metabolism; Thiamine metabolism; Riboflavin metabolism; Vitamin B6 metabolism; Nicotinate and nicotinamide metabolism; Pantothenate and CoA biosynthesis; Biotin metabolism; Lipoic acid metabolism; Folate biosynthesis; Porphyrin metabolism; Terpenoid backbone biosynthesis; Carotenoid biosynthesis; Pinene, camphor and geraniol degradation; Nitrogen metabolism; Sulfur metabolism; Biosynthesis of various antibiotics; Biosynthesis of various plant secondary metabolites; Biosynthesis of siderophore group nonribosomal peptides
